698958.3 (emmamglass/Gardnerella_Pangenome): Biosynthesis of unsaturated fatty acids
Organism: Gardnerella pickettii 00703Bmash
10 reactions and 1 gene.
The model file names no subsystems; reactions are grouped by the subsystem or pathway that their identifiers have in BiGG, VMH, KEGG or MetaCyc, so a group may be only a fragment of its pathway.
The model names genes by KEGG entries, such as sper:EW093_07135. These are probably homologs, not this organism's own genes.

reaction | equation | compartment | EC | gene rule | PMID
rxn11714_c: rxn11714 | (5Z,8Z,11Z,14Z,17Z)-Icosapentaenoyl-CoA + H2O -> Eicosapentaenoic acid + CoA + H+ | cytosol | 3.1.2.2 | sper:EW093_07135 | -
rxn11717_c: rxn11717 | 8,11,14-Icosatrienoyl-CoA + H2O -> 8,11,14-Icosatrienoate + CoA + H+ | cytosol | 3.1.2.2 | sper:EW093_07135 | -
rxn25713_c: Arachidoyl-Coa Hydrolase | Icosanoyl-CoA + H2O -> Arachidic acid + CoA + H+ | cytosol | 3.1.2.2 | sper:EW093_07135 | -
rxn33702_c: Oleoyl-CoA hydrolase | Oleoyl-CoA + H2O -> Oleate + CoA + H+ | cytosol | 3.1.2.-, 3.1.2.2 | sper:EW093_07135 | -
rxn11713_c: rxn11713 | alpha-Linolenoyl-CoA + H2O -> Linolenate + CoA + H+ | cytosol | 3.1.2.2 | sper:EW093_07135 | -
rxn25709_c: Stearoyl-CoA hydrolase | strcoa + H2O -> ocdca + CoA + H+ | cytosol | 3.1.2.2 | sper:EW093_07135 | -
rxn11715_c: rxn11715 | (4Z,7Z,10Z,13Z,16Z,19Z)-Docosahexaenoyl-CoA + H2O -> Docosahexaenoic acid + CoA + H+ | cytosol | 3.1.2.2 | sper:EW093_07135 | -
rxn37686_c: LINOLEOYL-RXN | Linoleoyl-CoA + H2O -> Linoleate + CoA + H+ | cytosol | 3.1.2.-, 3.1.2.2 | sper:EW093_07135 | -
rxn11716_c: rxn11716 | gamma-Linolenoyl-CoA + H2O -> Gamolenic acid + CoA + H+ | cytosol | 3.1.2.2 | sper:EW093_07135 | -
rxn33728_c: R08183 | Arachidonyl-CoA + H2O -> Arachidonate + CoA + H+ | cytosol | 3.1.2.2 | sper:EW093_07135 | -